2702.154 (emmamglass/bacterialvaginosis_interactions): genome-scale metabolic model of Gardnerella vaginalis
File 2702.154.sbml in the GitHub repository emmamglass/bacterialvaginosis_interactions.

The model has 832 reactions, 907 metabolites and 430 genes. Metabolites by compartment: cytosol 796, extracellular 111.
The model file names no subsystems; reactions are grouped by the subsystem or pathway that their identifiers have in BiGG, VMH, KEGG or MetaCyc, so a group may be only a fragment of its pathway.

Subsystems (reactions, genes):
- Exchange and demand reactions: 112, 0
- Reactions with no subsystem: 88, 51
- Transport: 65, 0
- Purine metabolism: 61, 55
- Pyrimidine metabolism: 37, 34
- Fatty acid biosynthesis: 33, 6
- Metabolism of xenobiotics by cytochrome P450: 20, 2
- Glycolysis / Gluconeogenesis: 18, 32
- Pentose phosphate pathway: 17, 23
- Cysteine and methionine metabolism: 15, 19
- Arginine and proline metabolism: 14, 12
- One carbon pool by folate: 14, 9
- Phenylalanine, tyrosine and tryptophan biosynthesis: 14, 12
- Starch and sucrose metabolism: 13, 18
- Nicotinate and nicotinamide metabolism: 13, 15
- Amino sugar and nucleotide sugar metabolism: 13, 13
- Glycine, serine and threonine metabolism: 12, 12
- Biosynthesis of unsaturated fatty acids: 11, 2
- Pantothenate and CoA biosynthesis: 9, 7
- Alanine, aspartate and glutamate metabolism: 9, 13
- Terpenoid backbone biosynthesis: 9, 7
- Folate biosynthesis: 9, 5
- Peptidoglycan biosynthesis: 8, 6
- Porphyrin and chlorophyll metabolism: 8, 9
- Thiamine metabolism: 8, 7
- Galactose metabolism: 7, 18
- Fructose and mannose metabolism: 7, 7
- Glycerophospholipid metabolism: 7, 6
- Pentose and glucuronate interconversions: 7, 7
- Drug metabolism - other enzymes: 7, 6
- Ubiquinone and other terpenoid-quinone biosynthesis: 7, 4
- Sphingolipid metabolism: 6, 7
- Phenylalanine metabolism: 6, 11
- Glycerolipid metabolism: 6, 7
- Streptomycin biosynthesis: 6, 11
- Tyrosine metabolism: 5, 6
- Propanoate metabolism: 5, 6
- Drug metabolism - cytochrome P450: 4, 2
- Selenocompound metabolism: 4, 12
- Pyruvate metabolism: 4, 4
- Aminobenzoate degradation: 4, 5
- Valine, leucine and isoleucine degradation: 4, 3
- Primary bile acid biosynthesis: 4, 1
- Riboflavin metabolism: 4, 3
- Nitrogen metabolism: 3, 5
- Glyoxylate and dicarboxylate metabolism: 3, 4
- Carbon fixation in photosynthetic organisms: 3, 3
- Valine, leucine and isoleucine biosynthesis: 3, 3
- D-Glutamine and D-glutamate metabolism: 3, 4
- Taurine and hypotaurine metabolism: 3, 2
- Lysine biosynthesis: 3, 6
- Methane metabolism: 3, 3
- Citrate cycle (TCA cycle): 3, 3
- Vitamin B6 metabolism: 3, 2
- D-Alanine metabolism: 2, 4
- Butanoate metabolism: 2, 3
- Fatty acid elongation: 2, 2
- Inositol phosphate metabolism: 2, 1
- Tryptophan metabolism: 2, 3
- Glutathione metabolism: 2, 1
- Cyanoamino acid metabolism: 2, 2
- Aminoacyl-tRNA biosynthesis: 2, 4
- Chloroalkane and chloroalkene degradation: 2, 4
- Naphthalene degradation: 2, 3
- Fatty Acid Degradation: 2, 4
- Biotin metabolism: 2, 2
- hypotaurine degradation: 2, 0
- pyoverdine I biosynthesis: 2, 0
- archaetidylserine and archaetidylethanolamine biosynthesis: 2, 0
- Carotenoid biosynthesis: 2, 0
- lactose degradation II: 1, 4
- Butirosin and neomycin biosynthesis: 1, 1
- Ascorbate and aldarate metabolism: 1, 1
- Steroid hormone biosynthesis: 1, 1
- Biosynthesis of ansamycins: 1, 1
- glycerol degradation V: 1, 1
- phenazine-1-carboxylate biosynthesis: 1, 1
- S-methyl-5'-thioadenosine degradation III: 1, 1
- Styrene degradation: 1, 2
- superpathway of seleno-compound metabolism: 1, 2
- Glycosphingolipid biosynthesis - ganglio series: 1, 4
- Histidine metabolism: 1, 1
- Phenylpropanoid biosynthesis: 1, 2
- Chlorocyclohexane and chlorobenzene degradation: 1, 1
- cyanate degradation: 1, 1
- enterobacterial common antigen biosynthesis: 1, 1
- molybdenum cofactor biosynthesis: 1, 3
- Retinol metabolism: 1, 1
- Sulfur metabolism: 1, 1
- Synthesis and degradation of ketone bodies: 1, 1
- Limonene and pinene degradation: 1, 1
- Caprolactam degradation: 1, 1
- ribose phosphorylation: 1, 1
- base-degraded thiamine salvage: 1, 1
- poly(ribitol phosphate) wall teichoic acid biosynthesis I (B. subtilis): 1, 0
- pyridoxal 5'-phosphate biosynthesis II: 1, 0
- assimilatory sulfate reduction II: 1, 0
- superpathway of ergosterol biosynthesis I: 1, 0
- indole-3-acetate degradation: 1, 0
- pyruvate to cytochrome bo oxidase electron transfer: 1, 0
- fructoselysine and psicoselysine degradation: 1, 0
- cellulose degradation I (cellulosome): 1, 0
- L-methionine biosynthesis IV (archaea): 1, 0
- iron reduction and absorption: 1, 0
- 1,3-propanediol biosynthesis (engineered): 1, 0
- hydrogen production I: 1, 0

Biomass reaction Biomass Reaction: 0.4 Protein biosynthesis + 0.15 RNA transcription + 0.05 DNA replication + 0.05 Lipid + 0.2 Cell Wall polymer + 0.2 Cofactor Pool + 20 H2O + 20 ATP => Biomass + 20 ADP + 20 Phosphate